One subsystem of Path2Models BMID000000141612, a genome-scale metabolic model of Sulfolobus solfataricus (strain ATCC 35092 / DSM 1617 / JCM 11322 / P2): 6 reactions and 14 genes.
The model assigns no subsystems; reactions are grouped by the KEGG pathway of their KEGG reaction, so a group may be only a fragment of its pathway. Arrows are two-way because the pipeline did not curate directions.

reaction | equation | compartment | EC | gene rule | PMID
Acetyl-CoA:acetyl-CoA C-acetyltransferase | CoA + acetoacetyl-CoA(4-) ⇌ 2 acetyl-CoA(4-) | intracellular | 2.3.1.16, 2.3.1.9 | SSO_RS10050 [SSO2061] or SSO_RS10055 [SSO2062] or SSO_RS11560 [SSO2377] or SSO_RS12130 [SSO2496] or SSO_RS12740 [SSO2625] or SSO_RS13945 [SSO2874] | -
L-2-aminoadipate:2-oxoglutarate aminotransferase | 2-oxoglutarate + L-2-aminoadipate ⇌ 2-oxoadipate(2-) + L-glutamate | intracellular | 2.6.1.39 | SSO_RS00510 [SSO0104] | -
R04313 | 2 H2O + Protein N6,N6,N6-trimethyl-L-lysine ⇌ N(6),N(6),N(6)-trimethyl-L-lysine + 2 protein polypeptide chain | intracellular | 3.4.-.- | SSO_RS08485 [SSO1759] or SSO_RS09820 [SSO2015] | -
(S)-3-Hydroxybutanoyl-CoA hydro-lyase | H2O + crotonoyl-CoA(4-) ⇌ (S)-3-hydroxybutanoyl-CoA(4-) | intracellular | 4.2.1.-, 4.2.1.116, 4.2.1.17, 4.2.1.55 | SSO_RS12200 [SSO2514] or MetaCyc_GCH2_2331_MONOMER | -
(S)-3-Hydroxybutanoyl-CoA:NAD+ oxidoreductase | H(+) + NADH(2-) + acetoacetyl-CoA(4-) ⇌ (S)-3-hydroxybutanoyl-CoA(4-) + NAD(+) | intracellular | 1.1.1.157, 1.1.1.211, 1.1.1.35 | SSO_RS12200 [SSO2514] or SSO_RS13935 [SSO2871] or SSO_RS14555 [SSO2996] | -
4-Trimethylammoniobutanal:NAD+ 1-oxidoreductase | H2O + NAD(+) + 4-trimethylammoniobutanal ⇌ 2 H(+) + NADH(2-) + 4-(trimethylammonio)butanoate | intracellular | 1.2.1.3, 1.2.1.47 | aldhT [SSO3117] | -

Subsystem: Lysine degradation